Urea cycle in Mycobacterium abscessus M154
Subsystem of AGORA2 Mycobacterium abscessus M154, a genome-scale metabolic model of Mycobacterium abscessus M154, version 2.01. It holds 6 reactions and 10 genes.
Reactions are grouped by the subsystem they have in other AGORA2 strains.

1. N-acetylglutamate synthase (ACGS), EC 2.3.1.1
   Acetyl-CoA + L-glutamate => N-acetyl-L-glutamate(2-) + CoA + H+  (cytoplasm)
   Genes: 1162288.3.2859_19_1.peg or 1162288.3.2859_19_1.peg or 1162288.3.543_1.peg

2. Acetylornithine deacetylase, reversible (ACODAr), EC 3.5.1.14, 3.5.1.16
   N(2)-acetyl-L-ornithine + H2O <=> Acetate + Ornithine  (cytoplasm)
   Genes: 1162288.3.1007_8.peg or 1162288.3.1622_8.peg or 1162288.3.2802_8.peg or 1162288.3.2861_8.peg or 1162288.3.3749_14.peg or 1162288.3.767_14.peg

3. ornithine carbamoyltransferase (OCBT), EC 2.1.3.3
   Carbamoyl phosphate + Ornithine <=> L-citrulline + H+ + phosphate  (cytoplasm)
   Genes: 1162288.3.2862_21.peg

4. Ornithine Decarboxylase (ORNDC), EC 4.1.1.17
   H+ + Ornithine => CO2 + Putrescine  (cytoplasm)

5. N-acetyl-g-glutamyl-phosphate reductase (AGPR), EC 1.2.1.38
   2-acetamido-5-oxopentanoate + NADP+ + phosphate <=> N-acetyl-L-gamma-glutamyl phosphate(3-) + H+ + NADPH  (cytoplasm)
   Genes: 1162288.3.2860_5.peg

6. L-Glutamate 5-Semialdehyde Dehydratase (Spontaneous) (G5SADs)
   L-Glutamate 5-semialdehyde => 1-Pyrroline-5-carboxylate + H2O + H+  (cytoplasm)

Genes: 1162288.3.2859_19_1.peg, 1162288.3.543_1.peg, 1162288.3.1007_8.peg, 1162288.3.1622_8.peg, 1162288.3.2802_8.peg, 1162288.3.2861_8.peg, 1162288.3.3749_14.peg, 1162288.3.767_14.peg, 1162288.3.2860_5.peg, 1162288.3.2862_21.peg